output_pathwaytools_HS (PaulineGHG/aucomana): TCA cycle VI (Helicobacter)
Organism: an organism or community that the file does not name
8 reactions and 14 genes.

1. fumarate hydratase (FUMHYDR-RXN)
   (S)-malate ⇌ H2O + fumarate  (cytosol)
   Genes: (EcHS_A4363) or (EcHS_A1686) or (EcHS_A1687)

2. fumarate reductase, D subunit (R601-RXN)
   a menaquinol + fumarate ⇌ a menaquinone + succinate  (cytosol)
   Genes: (EcHS_A4398) or (EcHS_A4396) or (EcHS_A4397) or (EcHS_A4395)

3. malate dehydrogenase (acceptor) (RXNI-3)
   (S)-malate + a menaquinone → oxaloacetate + a menaquinol  (cytosol)
   Genes: EcHS_A2349

4. citrate (Si)-synthase (CITSYN-RXN)
   acetyl-CoA + H2O + oxaloacetate → citrate + CoA + H+  (cytosol)
   Genes: EcHS_A0768

5. aconitate hydratase 1 (ACONITATEDEHYDR-RXN)
   citrate ⇌ cis-aconitate + H2O  (cytosol)
   Genes: (EcHS_A1387) or (EcHS_A0122)

6. cis-aconitate hydratase (ACONITATEHYDR-RXN)
   cis-aconitate + H2O ⇌ D-threo-isocitrate  (cytosol)
   Genes: (EcHS_A1387) or (EcHS_A0122)

7. isocitrate dehydrogenase, NADP-dependent (ISOCITDEH-RXN)
   D-threo-isocitrate + NADP+ ⇌ 2-oxoglutarate + NADPH + CO2  (cytosol)
   Genes: EcHS_A1256

8. 3-oxoadipate CoA-transferase (RXNI-2)
   succinyl-CoA + acetoacetate ⇌ succinate + acetoacetyl-CoA  (cytosol)
   Genes: (EcHS_A2362) or (EcHS_A2363)

Genes: EcHS_A1387, EcHS_A0122, EcHS_A0768, EcHS_A4363, EcHS_A1686, EcHS_A1687, EcHS_A1256, EcHS_A4398, EcHS_A4396, EcHS_A4397, EcHS_A4395, EcHS_A2362, EcHS_A2363, EcHS_A2349